De Novo Triacylglycerol Biosynthesis TG(20:3(5Z,8Z,11Z)/24:0/22:2(13Z,16Z)) (PW173649)

Organism: Rattus norvegicus
Category: Metabolic
Propagated by homology from PW023965

Reactions among these elements:
1. Dihydroxyacetone phosphate + NADH => Glycerol 3-phosphate + NAD; catalyst: Glycerol-3-phosphate dehydrogenase [NAD(+)], cytoplasmic
2. Meadoyl-CoA + Glycerol 3-phosphate => Coenzyme A + LysoPA(20:3(5Z,8Z,11Z)/0:0); catalyst: Glycerol-3-phosphate acyltransferase (Gpat2)
3. LysoPA(20:3(5Z,8Z,11Z)/0:0) + Tetracosanoyl-CoA   => Coenzyme A + PA(20:3(5Z,8Z,11Z)/24:0); catalyst: 1-Acyl-sn-glycerol-3-phosphate acyltransferase
4. PA(20:3(5Z,8Z,11Z)/24:0) + Water => DG(20:3(5Z,8Z,11Z)/24:0/0:0) + Phosphate; catalyst: Phosphatidate phosphatase
5. DG(20:3(5Z,8Z,11Z)/24:0/0:0) + Docosadienoyl-CoA => TG(20:3(5Z,8Z,11Z)/24:0/22:2(13Z,16Z)) + Coenzyme A; catalyst: Diacylglycerol O-acyltransferase

Proteins:
Glycerol-3-phosphate dehydrogenase [NAD(+)], cytoplasmic (Gpd1, Q5I0F4)

Metabolites:
Coenzyme A; DG(20:3(5Z,8Z,11Z)/24:0/0:0); Dihydroxyacetone phosphate; Docosadienoyl-CoA; Glycerol 3-phosphate; Hydrogen Ion; LysoPA(20:3(5Z,8Z,11Z)/0:0); Meadoyl-CoA; NAD; NADH; PA(20:3(5Z,8Z,11Z)/24:0); Phosphate; Tetracosanoyl-CoA  ; TG(20:3(5Z,8Z,11Z)/24:0/22:2(13Z,16Z)); Water

Description:
A triglyceride (TG, triacylglycerol, TAG, or triacylglyceride) is an ester derived from glycerol and three fatty acids. Triglycerides are the main constituents of body fat in humans and other animals, as well as vegetable fat. They are also present in the blood to enable the bidirectional transference of adipose fat and blood glucose from the liver, and are a major component of human skin oils. (Wikipedia) De novo biosynthesis of triglycerides is also known as the phosphatidic acid pathway, and it is mainly associated with the liver and adipose tissue. All membrane-localized enzymes are coloured dark green in the image. First, dihydroxyacetone phosphate (or glycerone phosphate) from glycolysis is used by the cytosolic enzyme glycerol-3-phosphate dehydrogenase [NAD(+)] to synthesize sn-glycerol 3-phosphate. Second, the mitochondrial outer membrane enzyme glycerol-3-phosphate acyltransferase esterifies an acyl-group to the sn-1 position of sn-glycerol 3-phosphate to form 1-acyl-sn-glycerol 3-phosphate (lysophosphatidic acid or LPA). The next three steps are localized to the endoplasmic reticulum membrane. The enzyme 1-acyl-sn-glycerol-3-phosphate acyltransferase converts LPA into phosphatidic acid (1,2-diacyl-sn-glycerol 3-phosphate) by esterifying an acyl-group to the sn-2 position of the glycerol backbone. Next, magnesium-dependent phosphatidate phosphatase catalyzes the conversion of phosphatidic acid into diacylglycerol. Last, the enzyme diacylglycerol O-acyltransferase synthesizes triacylglycerol from diacylglycerol and a fatty acyl-CoA.